blankName (saracardoso/Metabolic_Models): O-glycan metabolism
Organism: Homo sapiens
19 reactions and 33 genes.

reaction | equation | compartment | EC | gene rule | PMID
MAR07197 | [protein] + serine => [protein]-L-serine + H2O | cytosol | - | - | - Closed in the default model.
MAR07436 | [protein]-L-serine + UDP-N-acetyl-D-galactosamine => H+ + Tn-antigen + UDP | Golgi apparatus | 2.4.1.41 | GALNT16 or GALNTL5 or GALNT7 or GALNT18 or GALNT3 or GALNT12 or GALNT8 or GALNT15 or GALNT5 or GALNT6 or GALNT1 or GALNT2 or GALNT13 or GALNT14 or GALNT10 or GALNTL6 or GALNT11 or GALNT9 or GALNT17 or GALNT4 or POC1B-GALNT4 | -
MAR07174 | Tn-antigen + UDP-N-acetylglucosamine => core 3 + H+ + UDP | Golgi apparatus | 2.4.1.147 | B3GNT6 | - Closed in the default model.
MAR07175 | core 3 + UDP-N-acetylglucosamine => core 4 + H+ + UDP | Golgi apparatus | 2.4.1.148 | GCNT3 or B3GNT6 | - Closed in the default model.
MAR07180 | Tn-antigen + UDP-N-acetylglucosamine => G00031 + H+ + UDP | Golgi apparatus | 2.4.1.102 | GCNT3 or GCNT4 or GCNT1 | -
MAR07181 | G00031 + UDP-galactose => G00032 + H+ + UDP | Golgi apparatus | 2.4.1.- | B4GALT5 | -
MAR07183 | CMP-N-acetylneuraminate + Tn-antigen => CMP + H+ + sialyl-Tn antigen | Golgi apparatus | 2.4.99.3 | ST6GALNAC1 | -
MAR07438 | Tn-antigen + UDP-galactose => H+ + T-antigen + UDP | Golgi apparatus | 2.4.1.122 | C1GALT1 or C1GALT1C1 | - Closed in the default model.
MAR07171 | CMP-N-acetylneuraminate + T-antigen => CMP + H+ + sialyl-T antigen | Golgi apparatus | 2.4.99.4 | ST3GAL1 or ST3GAL4 or ST3GAL2 | - Closed in the default model.
MAR07172 | CMP-N-acetylneuraminate + sialyl-T antigen => CMP + disialyl-T antigen + H+ | Golgi apparatus | 2.4.99.3 | ST6GALNAC1 | - Closed in the default model.
MAR07440 | T-antigen + UDP-N-acetylglucosamine => core 2 + H+ + UDP | Golgi apparatus | 2.4.1.102 | GCNT3 or GCNT4 or GCNT1 | - Closed in the default model.
MAR08255 | core 2 + UDP-N-acetylglucosamine => glcnac-alpha-1,4-core 2 + H+ + UDP | Golgi apparatus | 2.4.1.- | A4GNT | - Closed in the default model.
MAR08254 | T-antigen + UDP-N-acetylglucosamine => glcnac-alpha-1,4-core 1 + H+ + UDP | Golgi apparatus | 2.4.1.- | A4GNT | - Closed in the default model.
MAR08256 | Tn-antigen + UDP-N-acetyl-D-galactosamine => core 5 + H+ + UDP | Golgi apparatus | - | - | - Closed in the default model.
MAR08257 | Tn-antigen + UDP-N-acetylglucosamine => core 6 + H+ + UDP | Golgi apparatus | - | GCNT1 | - Closed in the default model.
MAR08258 | core 6 + UDP-galactose => F1alpha + H+ + UDP | Golgi apparatus | - | - | - Closed in the default model.
MAR08260 | Tn-antigen + UDP-N-acetyl-D-galactosamine => core 7 + H+ + UDP | Golgi apparatus | - | - | - Closed in the default model.
MAR08261 | Tn-antigen + UDP-galactose => core 8 + H+ + UDP | Golgi apparatus | - | - | - Closed in the default model.
Galnac Transferase, Golgi Apparatus | UDP-N-acetyl-D-galactosamine + Protein-Linked Serine Or Threonine Residue (O-Glycosylation Site) => H+ + Tn-antigen + UDP | Golgi apparatus | 2.4.1.41 | GALNT7 or GALNT3 or GALNT12 or GALNT8 or GALNT15 or GALNT5 or GALNT6 or GALNT1 or GALNT2 or GALNT13 or GALNT14 or GALNT10 or GALNT11 or GALNT9 or GALNT4 | 10767557, 12417297, 12507512, 12634319, 15147861, 9765313

Genes: ST3GAL1, ST3GAL4, ST3GAL2, ST6GALNAC1, B3GNT6, GCNT3, GCNT4, GCNT1, B4GALT5, GALNT16, GALNTL5, GALNT7, GALNT18, GALNT3, GALNT12, GALNT8, GALNT15, GALNT5, GALNT6, GALNT1, GALNT2, GALNT13, GALNT14, GALNT10, GALNTL6, GALNT11, GALNT9, GALNT17, GALNT4, POC1B-GALNT4, C1GALT1, C1GALT1C1, A4GNT